Carbohydrates and related molecules in Lactiplantibacillus plantarum WCFS1
Subsystem of model_lpl_bit (BioSystemsUM/merlinv4_paper), a genome-scale metabolic model of Lactiplantibacillus plantarum WCFS1. It holds 4 reactions and 17 genes.
The model file names no subsystems; reactions are grouped by the subsystem or pathway that their identifiers have in BiGG, VMH, KEGG or MetaCyc, so a group may be only a fragment of its pathway.

reaction | equation | compartment | EC | gene rule | PMID
GNKr: atp_c + glcn__D_c → 6pgc_c + adp_c + h_c | D Gluconate C6H11O7 + ATP → H+ + 6-Phospho-D-gluconate + ADP | cytosol | 2.7.1.12 | lp_0834 or lp_0370 or lp_1250 | -
BG_CELLB: h2o_e + cellb_e → 2.0 glc__D_e | H2O + Cellobiose → 2 D-Glucose | extracellular space | 3.2.1.74, 3.2.1.21 | lp_2777 or lp_3525 or lp_2778 or lp_3526 or lp_3629 or lp_0440 or lp_3011 or lp_3132 or lp_0906 or lp_3512 or lp_1401 | -
S6PG: h2o_c + salcn6p_c → g6p_c + 2hxmp_c | Salicin 6-phosphate + H2O → D-Glucose 6-phosphate + 2 Hydroxymethyl phenol | cytosol | 3.2.1.86 | lp_2777 or lp_3525 or lp_2778 or lp_3526 or lp_3629 or lp_0440 or lp_3011 or lp_3132 or lp_0906 or lp_3512 or lp_1401 | -
PGMT_B: g6p_B_c ⇌ g1p_B_c | Beta D glucose 6 phosphate ⇌ Beta D Glucose 1 phosphate | cytosol | 5.4.2.6 | lp_0027 or lp_0066 or lp_3078 | -

Genes: lp_0834, lp_0370, lp_1250, lp_2777, lp_3525, lp_2778, lp_3526, lp_3629, lp_0440, lp_3011, lp_3132, lp_0906, lp_3512, lp_1401, lp_0027, lp_0066, lp_3078